Lipoic acid metabolism - Shewanella baltica OS155
KEGG pathway sbl00785
Organism: Shewanella baltica OS155 (Prokaryotes > Bacteria > other Gammaproteobacteria > Shewanella)
Derived from the reference map by orthology, which does not show that the pathway is active here.
Class: Metabolism > Metabolism of cofactors and vitamins

Pyruvate oxidation, pyruvate => acetyl-CoA (module M00307, complete in this genome)
(1) Pyruvate + Thiamin diphosphate => 2-(alpha-Hydroxyethyl)thiamine diphosphate. Pyruvate + Thiamin diphosphate <=> 2-(alpha-Hydroxyethyl)thiamine diphosphate + CO2 (R00014, EC 1.2.4.1). Catalysed by pyruvate dehydrogenase E1 component: Sbal_3913.
(2) 2-(alpha-Hydroxyethyl)thiamine diphosphate + Enzyme N6-(lipoyl)lysine <=> [Dihydrolipoyllysine-residue acetyltransferase] S-acetyldihydrolipoyllysine + Thiamin diphosphate (R03270, EC 1.2.4.1). Catalysed by pyruvate dehydrogenase E1 component: Sbal_3913.
(3) [Dihydrolipoyllysine-residue acetyltransferase] S-acetyldihydrolipoyllysine => Acetyl-CoA + Enzyme N6-(dihydrolipoyl)lysine. Acetyl-CoA + Enzyme N6-(dihydrolipoyl)lysine <=> CoA + [Dihydrolipoyllysine-residue acetyltransferase] S-acetyldihydrolipoyllysine (R02569, EC 2.3.1.12). Catalysed by pyruvate dehydrogenase E2 component (dihydrolipoyllysine-residue acetyltransferase): Sbal_3912.
  Alternative to steps 1-3: Pyruvate => Acetyl-CoA. Pyruvate + CoA + NAD+ <=> Acetyl-CoA + CO2 + NADH + H+ (R00209, EC 1.2.1.104). Catalysed by pyruvate dehydrogenase E1 component: Sbal_3913; dihydrolipoyl dehydrogenase: Sbal_3911; pyruvate dehydrogenase E2 component (dihydrolipoyllysine-residue acetyltransferase): Sbal_3912.
(4) Enzyme N6-(dihydrolipoyl)lysine <=> Enzyme N6-(lipoyl)lysine. Enzyme N6-(dihydrolipoyl)lysine + NAD+ <=> Enzyme N6-(lipoyl)lysine + NADH + H+ (R07618, EC 1.8.1.4). Catalysed by dihydrolipoyl dehydrogenase: Sbal_3911.

Lipoic acid biosynthesis, plants and bacteria, octanoyl-ACP => dihydrolipoyl-E2/H (module M00881, complete in this genome)
(1) Octanoyl-[acp] => [Lipoyl-carrier protein E2]-N6-octanoyl-L-lysine. Octanoyl-[acp] + Lipoyl-carrier protein E2 <=> [Lipoyl-carrier protein E2]-N6-octanoyl-L-lysine + Acyl-carrier protein (R12427, EC 2.3.1.181). Catalysed by lipoyl(octanoyl) transferase: Sbal_3281.
(2) [Lipoyl-carrier protein E2]-N6-octanoyl-L-lysine => Enzyme N6-(dihydrolipoyl)lysine. [Lipoyl-carrier protein E2]-N6-octanoyl-L-lysine + [Fe-S] cluster scaffold protein carrying a [4Fe-4S]2+ cluster + 2 S-Adenosyl-L-methionine + 2 Reduced [2Fe-2S] ferredoxin + 8 H+ <=> Enzyme N6-(dihydrolipoyl)lysine + [Fe-S] cluster scaffold protein + 2 Hydrogen sulfide + 4 Fe2+ + 2 L-Methionine + 2 5'-Deoxyadenosine + 2 Oxidized [2Fe-2S] ferredoxin (R12423, EC 2.8.1.8). Catalysed by lipoyl synthase: Sbal_3282.
(3) From the substrate of step 1: Octanoyl-[acp] => [Glycine cleavage system H]-N6-octanoyl-L-lysine. Octanoyl-[acp] + Glycine cleavage system H <=> [Glycine cleavage system H]-N6-octanoyl-L-lysine + Acyl-carrier protein (R12428, EC 2.3.1.181). Catalysed by lipoyl(octanoyl) transferase: Sbal_3281.
(4) [Glycine cleavage system H]-N6-octanoyl-L-lysine => Dihydrolipoylprotein. [Glycine cleavage system H]-N6-octanoyl-L-lysine + [Fe-S] cluster scaffold protein carrying a [4Fe-4S]2+ cluster + 2 S-Adenosyl-L-methionine + 2 Reduced [2Fe-2S] ferredoxin + 8 H+ <=> Dihydrolipoylprotein + [Fe-S] cluster scaffold protein + 2 Hydrogen sulfide + 4 Fe2+ + 2 L-Methionine + 2 5'-Deoxyadenosine + 2 Oxidized [2Fe-2S] ferredoxin (R12424, EC 2.8.1.8). Catalysed by lipoyl synthase: Sbal_3282.

Glycine cleavage system (module M00621, complete in this genome)
(1) Glycine + Lipoylprotein <=> [Protein]-S8-aminomethyldihydrolipoyllysine + CO2 (R03425, EC 1.4.4.2). Catalysed by glycine cleavage system P protein (glycine dehydrogenase): Sbal_0619.
(2) [Protein]-S8-aminomethyldihydrolipoyllysine + Tetrahydrofolate <=> Dihydrolipoylprotein + 5,10-Methylenetetrahydrofolate + Ammonia (R04125, EC 2.1.2.10). Catalysed by glycine cleavage system T protein (aminomethyltransferase): Sbal_0617.
(3) Dihydrolipoylprotein <=> Lipoylprotein. Dihydrolipoylprotein + NAD+ <=> Lipoylprotein + NADH + H+ (R03815, EC 1.8.1.4). Catalysed by dihydrolipoyl dehydrogenase: Sbal_3911.
(4) From the substrate of step 2: Glycine + Tetrahydrofolate => Ammonia + 5,10-Methylenetetrahydrofolate. Glycine + Tetrahydrofolate + NAD+ <=> 5,10-Methylenetetrahydrofolate + Ammonia + CO2 + NADH + H+ (R01221, EC 1.4.1.27). Catalysed by glycine cleavage system P protein (glycine dehydrogenase): Sbal_0619; dihydrolipoyl dehydrogenase: Sbal_3911; glycine cleavage system T protein (aminomethyltransferase): Sbal_0617; glycine cleavage system H protein: Sbal_0618.

Further reactions
  Links Enzyme N6-(dihydrolipoyl)lysine + 2-Methylpropanoyl-CoA and [Dihydrolipoyllysine-residue (2-methylpropanoyl)transferase] S-(2-methylpropanoyl)dihydrolipoyllysine. 2-Methylpropanoyl-CoA + Enzyme N6-(dihydrolipoyl)lysine <=> CoA + [Dihydrolipoyllysine-residue (2-methylpropanoyl)transferase] S-(2-methylpropanoyl)dihydrolipoyllysine (R02662, EC 2.3.1.168). Catalysed by 2-oxoisovalerate dehydrogenase E2 component (dihydrolipoyl transacylase): Sbal_2220, Sbal_4506.
  Links Enzyme N6-(dihydrolipoyl)lysine + (S)-2-Methylbutanoyl-CoA and [Dihydrolipoyllysine-residue (2-methylpropanoyl)transferase] S-(2-methylbutanoyl)dihydrolipoyllysine. (S)-2-Methylbutanoyl-CoA + Enzyme N6-(dihydrolipoyl)lysine <=> CoA + [Dihydrolipoyllysine-residue (2-methylpropanoyl)transferase] S-(2-methylbutanoyl)dihydrolipoyllysine (R03174, EC 2.3.1.168). Catalysed by 2-oxoisovalerate dehydrogenase E2 component (dihydrolipoyl transacylase): Sbal_2220, Sbal_4506.
  Links Enzyme N6-(dihydrolipoyl)lysine + 3-Methylbutanoyl-CoA and [Dihydrolipoyllysine-residue (2-methylpropanoyl)transferase] S-(3-methylbutanoyl)dihydrolipoyllysine. 3-Methylbutanoyl-CoA + Enzyme N6-(dihydrolipoyl)lysine <=> CoA + [Dihydrolipoyllysine-residue (2-methylpropanoyl)transferase] S-(3-methylbutanoyl)dihydrolipoyllysine (R04097, EC 2.3.1.168). Catalysed by 2-oxoisovalerate dehydrogenase E2 component (dihydrolipoyl transacylase): Sbal_2220, Sbal_4506.
  2-Oxoglutarate + Thiamin diphosphate => 3-Carboxy-1-hydroxypropyl-ThPP. 2-Oxoglutarate + Thiamin diphosphate <=> 3-Carboxy-1-hydroxypropyl-ThPP + CO2 (R00621, EC 1.2.4.2). Catalysed by 2-oxoglutarate dehydrogenase E1 component: Sbal_2515.
  3-Carboxy-1-hydroxypropyl-ThPP + Enzyme N6-(lipoyl)lysine <=> [Dihydrolipoyllysine-residue succinyltransferase] S-succinyldihydrolipoyllysine + Thiamin diphosphate (R03316, EC 1.2.4.2). Catalysed by 2-oxoglutarate dehydrogenase E1 component: Sbal_2515.
  Links Thiamin diphosphate + 3-Methyl-2-oxobutanoic acid and 2-Methyl-1-hydroxypropyl-ThPP. 3-Methyl-2-oxobutanoic acid + Thiamin diphosphate <=> 2-Methyl-1-hydroxypropyl-ThPP + CO2 (R07599, EC 1.2.4.4). Catalysed by 2-oxoisovalerate dehydrogenase E1 component subunit alpha: Sbal_2222, Sbal_4508; 2-oxoisovalerate dehydrogenase E1 component subunit beta: Sbal_2221, Sbal_4507.
  Links 2-Methyl-1-hydroxypropyl-ThPP + Enzyme N6-(lipoyl)lysine and Thiamin diphosphate + [Dihydrolipoyllysine-residue (2-methylpropanoyl)transferase] S-(2-methylpropanoyl)dihydrolipoyllysine. 2-Methyl-1-hydroxypropyl-ThPP + Enzyme N6-(lipoyl)lysine <=> [Dihydrolipoyllysine-residue (2-methylpropanoyl)transferase] S-(2-methylpropanoyl)dihydrolipoyllysine + Thiamin diphosphate (R07600, EC 1.2.4.4). Catalysed by 2-oxoisovalerate dehydrogenase E1 component subunit alpha: Sbal_2222, Sbal_4508; 2-oxoisovalerate dehydrogenase E1 component subunit beta: Sbal_2221, Sbal_4507.
  Links Thiamin diphosphate + 4-Methyl-2-oxopentanoate and 3-Methyl-1-hydroxybutyl-ThPP. 4-Methyl-2-oxopentanoate + Thiamin diphosphate <=> 3-Methyl-1-hydroxybutyl-ThPP + CO2 (R07601, EC 1.2.4.4). Catalysed by 2-oxoisovalerate dehydrogenase E1 component subunit alpha: Sbal_2222, Sbal_4508; 2-oxoisovalerate dehydrogenase E1 component subunit beta: Sbal_2221, Sbal_4507.
  Links 3-Methyl-1-hydroxybutyl-ThPP + Enzyme N6-(lipoyl)lysine and Thiamin diphosphate + [Dihydrolipoyllysine-residue (2-methylpropanoyl)transferase] S-(3-methylbutanoyl)dihydrolipoyllysine. 3-Methyl-1-hydroxybutyl-ThPP + Enzyme N6-(lipoyl)lysine <=> [Dihydrolipoyllysine-residue (2-methylpropanoyl)transferase] S-(3-methylbutanoyl)dihydrolipoyllysine + Thiamin diphosphate (R07602, EC 1.2.4.4). Catalysed by 2-oxoisovalerate dehydrogenase E1 component subunit alpha: Sbal_2222, Sbal_4508; 2-oxoisovalerate dehydrogenase E1 component subunit beta: Sbal_2221, Sbal_4507.
  Links Thiamin diphosphate + (S)-3-Methyl-2-oxopentanoic acid and 2-Methyl-1-hydroxybutyl-ThPP. (S)-3-Methyl-2-oxopentanoic acid + Thiamin diphosphate <=> 2-Methyl-1-hydroxybutyl-ThPP + CO2 (R07603, EC 1.2.4.4). Catalysed by 2-oxoisovalerate dehydrogenase E1 component subunit alpha: Sbal_2222, Sbal_4508; 2-oxoisovalerate dehydrogenase E1 component subunit beta: Sbal_2221, Sbal_4507.
  Links 2-Methyl-1-hydroxybutyl-ThPP + Enzyme N6-(lipoyl)lysine and Thiamin diphosphate + [Dihydrolipoyllysine-residue (2-methylpropanoyl)transferase] S-(2-methylbutanoyl)dihydrolipoyllysine. 2-Methyl-1-hydroxybutyl-ThPP + Enzyme N6-(lipoyl)lysine <=> [Dihydrolipoyllysine-residue (2-methylpropanoyl)transferase] S-(2-methylbutanoyl)dihydrolipoyllysine + Thiamin diphosphate (R07604, EC 1.2.4.4). Catalysed by 2-oxoisovalerate dehydrogenase E1 component subunit alpha: Sbal_2222, Sbal_4508; 2-oxoisovalerate dehydrogenase E1 component subunit beta: Sbal_2221, Sbal_4507.
  [Dihydrolipoyllysine-residue succinyltransferase] S-glutaryldihydrolipoyllysine => Enzyme N6-(dihydrolipoyl)lysine + Glutaryl-CoA. Glutaryl-CoA + Enzyme N6-(dihydrolipoyl)lysine <=> CoA + [Dihydrolipoyllysine-residue succinyltransferase] S-glutaryldihydrolipoyllysine (R02571, EC 2.3.1.61). Catalysed by 2-oxoglutarate dehydrogenase E2 component (dihydrolipoamide succinyltransferase): Sbal_2514.
  [Dihydrolipoyllysine-residue succinyltransferase] S-succinyldihydrolipoyllysine => Succinyl-CoA + Enzyme N6-(dihydrolipoyl)lysine. Succinyl-CoA + Enzyme N6-(dihydrolipoyl)lysine <=> CoA + [Dihydrolipoyllysine-residue succinyltransferase] S-succinyldihydrolipoyllysine (R02570, EC 2.3.1.61). Catalysed by 2-oxoglutarate dehydrogenase E2 component (dihydrolipoamide succinyltransferase): Sbal_2514.

Modules complete in this genome
  Glycine cleavage system (M00621)
  Pyruvate oxidation, pyruvate => acetyl-CoA (M00307)
  Lipoic acid biosynthesis, plants and bacteria, octanoyl-ACP => dihydrolipoyl-E2/H (M00881)
